One subsystem of Lactobacillus taiwanensis strain 609h (Tjmoutinho/Lactobacillus), a genome-scale metabolic model of Lactobacillus taiwanensis: 94 reactions and 62 genes.
The model file names no subsystems; reactions are grouped by the subsystem or pathway that their identifiers have in BiGG, VMH, KEGG or MetaCyc, so a group may be only a fragment of its pathway.

1. hydrogenase (ubiquinone-8: 2 protons), EC 1.18.99.1
   2 H+ [cytosol] + H2 [cytosol] + Ubiquinone-8 [cytosol] -> 2 H+ [extracellular] + Ubiquinol-8 [cytosol]
   Genes: 508451_._6_._peg_._1817

2. L-methionine R-oxide transport via ABC system
   H2O [cytosol] + ATP [cytosol] + L-methionine R-oxide [extracellular] -> ADP [cytosol] + Phosphate [cytosol] + H+ [cytosol] + L-methionine R-oxide [cytosol]
   Genes: 508451_._6_._peg_._2088 and 508451_._6_._peg_._2090

3. Lead (Pb+2) ABC transporter
   H2O [cytosol] + ATP [cytosol] + Pb [cytosol] -> ADP [cytosol] + Phosphate [cytosol] + H+ [cytosol] + Pb [extracellular]
   Genes: 508451_._6_._peg_._1846

4. glycine transport in/out via proton symport, EC 2.A.3.1.-
   Glycine [extracellular] + H+ [extracellular] <-> Glycine [cytosol] + H+ [cytosol]
   Genes: 508451_._6_._peg_._145 or 508451_._6_._peg_._699

5. oligopeptide-transporting ATPase, EC 3.6.3.23, 3.A.1.5.-
   H2O [cytosol] + ATP [cytosol] + L-alanylglycine [extracellular] -> ADP [cytosol] + Phosphate [cytosol] + H+ [cytosol] + L-alanylglycine [cytosol]
   Genes: (508451_._6_._peg_._1633 or 508451_._6_._peg_._992) or (508451_._6_._peg_._1631 or 508451_._6_._peg_._990) or (508451_._6_._peg_._1634 or 508451_._6_._peg_._991) or (508451_._6_._peg_._1066 or 508451_._6_._peg_._1264 or 508451_._6_._peg_._1627 or 508451_._6_._peg_._1628 or 508451_._6_._peg_._1630 or 508451_._6_._peg_._1680 or 508451_._6_._peg_._988)

6. Dipeptide transport via ABC system (ala-thr), EC 3.A.1.5.-
   H2O [cytosol] + ATP [cytosol] + ala-L-Thr-L [extracellular] -> ADP [cytosol] + Phosphate [cytosol] + H+ [cytosol] + ala-L-Thr-L [cytosol]
   Genes: (508451_._6_._peg_._1633 or 508451_._6_._peg_._992) or (508451_._6_._peg_._1631 or 508451_._6_._peg_._990) or (508451_._6_._peg_._1634 or 508451_._6_._peg_._991) or (508451_._6_._peg_._1066 or 508451_._6_._peg_._1264 or 508451_._6_._peg_._1627 or 508451_._6_._peg_._1628 or 508451_._6_._peg_._1630 or 508451_._6_._peg_._1680 or 508451_._6_._peg_._988)

7. Dipeptide transport via ABC system (ala-glu), EC 3.A.1.5.-
   H2O [cytosol] + ATP [cytosol] + ala-L-glu-L [extracellular] -> ADP [cytosol] + Phosphate [cytosol] + H+ [cytosol] + ala-L-glu-L [cytosol]
   Genes: (508451_._6_._peg_._1633 or 508451_._6_._peg_._992) or (508451_._6_._peg_._1631 or 508451_._6_._peg_._990) or (508451_._6_._peg_._1634 or 508451_._6_._peg_._991) or (508451_._6_._peg_._1066 or 508451_._6_._peg_._1264 or 508451_._6_._peg_._1627 or 508451_._6_._peg_._1628 or 508451_._6_._peg_._1630 or 508451_._6_._peg_._1680 or 508451_._6_._peg_._988)

8. salicin transport via PEP:Pyr PTS
   Phosphoenolpyruvate [cytosol] + Salicin [extracellular] <-> Pyruvate [cytosol] + Salicin-6P [cytosol]
   Genes: 508451_._6_._peg_._1428

9. D-glucosamine transport via PEP:Pyr PTS
   Phosphoenolpyruvate [cytosol] + GLUM [extracellular] <-> Pyruvate [cytosol] + D-Glucosamine phosphate [cytosol]
   Genes: 508451_._6_._peg_._1428

10. D-fructose transport via PEP:Pyr PTS
   Phosphoenolpyruvate [cytosol] + D-Fructose [extracellular] <-> Pyruvate [cytosol] + D-fructose-1-phosphate [cytosol]
   Genes: 508451_._6_._peg_._1428 and 508451_._6_._peg_._576 and 508451_._6_._peg_._576 and 508451_._6_._peg_._576

11. mannitol transport via PEP:Pyr PTS
   Phosphoenolpyruvate [cytosol] + D-Mannitol [extracellular] <-> Pyruvate [cytosol] + D-mannitol-1-phosphate [cytosol]
   Genes: 508451_._6_._peg_._1428

12. maltose transport via PEP:Pyr PTS
   Phosphoenolpyruvate [cytosol] + Maltose [extracellular] <-> Pyruvate [cytosol] + maltose-6-phosphate [cytosol]
   Genes: 508451_._6_._peg_._1428

13. sucrose transport via PEP:Pyr PTS
   Phosphoenolpyruvate [cytosol] + Sucrose [extracellular] <-> Pyruvate [cytosol] + 6-Phosphosucrose [cytosol]
   Genes: 508451_._6_._peg_._1428 and 508451_._6_._peg_._624 and 508451_._6_._peg_._624

14. Galactitol transport via PEP:Pyr PTS
   Phosphoenolpyruvate [cytosol] + Dulcose [extracellular] <-> Pyruvate [cytosol] + Galactitol 1-phosphate [cytosol]
   Genes: 508451_._6_._peg_._1428

15. N-Acetyl-D-glucosamine transport via PEP:Pyr PTS
   Phosphoenolpyruvate [cytosol] + N-Acetyl-D-glucosamine [extracellular] <-> Pyruvate [cytosol] + N-Acetyl-D-glucosamine 6-phosphate [cytosol]
   Genes: 508451_._6_._peg_._1428

16. arbutin transport via PEP:Pyr PTS
   Phosphoenolpyruvate [cytosol] + Ursin [extracellular] <-> Pyruvate [cytosol] + Arbutin-6P [cytosol]
   Genes: 508451_._6_._peg_._1428

17. D-sorbitol transport via PEP:Pyr PTS
   Phosphoenolpyruvate [cytosol] + Sorbitol [extracellular] <-> Pyruvate [cytosol] + Sorbitol 6-phosphate [cytosol]
   Genes: 508451_._6_._peg_._1428

18. D-mannose transport via PEP:Pyr PTS
   Phosphoenolpyruvate [cytosol] + D-Mannose [extracellular] <-> Pyruvate [cytosol] + D-mannose-6-phosphate [cytosol]
   Genes: 508451_._6_._peg_._1283 or (508451_._6_._peg_._1281 and 508451_._6_._peg_._1281 and 508451_._6_._peg_._1282 and 508451_._6_._peg_._1428)

19. D-glucose transport via PEP:Pyr PTS
   D-Glucose [extracellular] + Phosphoenolpyruvate [cytosol] <-> Pyruvate [cytosol] + D-glucose-6-phosphate [cytosol]
   Genes: 508451_._6_._peg_._1428

20. trehalose transport via PEP:Pyr PTS
   Phosphoenolpyruvate [cytosol] + TRHL [extracellular] <-> Pyruvate [cytosol] + Trehalose 6-phosphate [cytosol]
   Genes: 508451_._6_._peg_._1428 and 508451_._6_._peg_._93 and 508451_._6_._peg_._93

21. cellobiose transport via PEP:Pyr PTS
   Phosphoenolpyruvate [cytosol] + CELB [extracellular] <-> Pyruvate [cytosol] + cellobiose 6-phoshate [cytosol]
   Genes: ((508451_._6_._peg_._1001 or 508451_._6_._peg_._1009 or 508451_._6_._peg_._1243 or 508451_._6_._peg_._858) and 508451_._6_._peg_._1006) or (508451_._6_._peg_._1008 or 508451_._6_._peg_._860)

22. Cadmium-translocating P-type ATPase, EC 3.6.3.3, 3.6.3.46, 3.A.3.-.-
   H2O [cytosol] + ATP [cytosol] + Cd2+ [cytosol] -> ADP [cytosol] + Phosphate [cytosol] + H+ [cytosol] + Cd2+ [extracellular]
   Genes: 508451_._6_._peg_._1846

23. ATP phosphohydrolase (glycerol-3-phosphate-importing), EC 3.6.3.20, 7.6.2.j
   H2O [cytosol] + ATP [cytosol] + Glycerol-3-phosphate [extracellular] -> ADP [cytosol] + Phosphate [cytosol] + H+ [cytosol] + Glycerol-3-phosphate [cytosol]
   Genes: 508451_._6_._peg_._885

24. H2Ot5
   H2O [cytosol] -> H2O [extracellular]

25. oligopeptide-transporting ATPase, EC 3.6.3.23, 3.A.1.5.-
   H2O [cytosol] + ATP [cytosol] + Cys-Gly [extracellular] -> ADP [cytosol] + Phosphate [cytosol] + H+ [cytosol] + Cys-Gly [cytosol]
   Genes: (508451_._6_._peg_._1633 or 508451_._6_._peg_._992) or (508451_._6_._peg_._1631 or 508451_._6_._peg_._990) or (508451_._6_._peg_._1634 or 508451_._6_._peg_._991) or (508451_._6_._peg_._1066 or 508451_._6_._peg_._1264 or 508451_._6_._peg_._1627 or 508451_._6_._peg_._1628 or 508451_._6_._peg_._1630 or 508451_._6_._peg_._1680 or 508451_._6_._peg_._988)

26. arginine/ornithine antiporter
   L-Arginine [extracellular] + Ornithine [cytosol] <-> L-Arginine [cytosol] + Ornithine [extracellular]
   Genes: 508451_._6_._peg_._1134 or 508451_._6_._peg_._72

27. oligopeptide-transporting ATPase, EC 3.6.3.23, 3.A.1.5.-
   H2O [cytosol] + ATP [cytosol] + Gly-Met [extracellular] -> ADP [cytosol] + Phosphate [cytosol] + H+ [cytosol] + Gly-Met [cytosol]
   Genes: (508451_._6_._peg_._1633 or 508451_._6_._peg_._992) or (508451_._6_._peg_._1631 or 508451_._6_._peg_._990) or (508451_._6_._peg_._1634 or 508451_._6_._peg_._991) or (508451_._6_._peg_._1066 or 508451_._6_._peg_._1264 or 508451_._6_._peg_._1627 or 508451_._6_._peg_._1628 or 508451_._6_._peg_._1630 or 508451_._6_._peg_._1680 or 508451_._6_._peg_._988)

28. phosphate-transporting ATPase, EC 3.6.3.27, 3.A.1.7.-, 7.3.2.1
   H2O [cytosol] + ATP [cytosol] + Phosphate [extracellular] <-> ADP [cytosol] + 2 Phosphate [cytosol] + H+ [cytosol]
   Genes: (508451_._6_._peg_._1136 or 508451_._6_._peg_._1137) and 508451_._6_._peg_._1138 and 508451_._6_._peg_._1139 and 508451_._6_._peg_._1140

29. nonpolar-amino-acid-transporting ATPase, EC 3.6.3.22
   H2O [cytosol] + ATP [cytosol] + L-Methionine [extracellular] -> ADP [cytosol] + Phosphate [cytosol] + L-Methionine [cytosol] + H+ [cytosol]
   Genes: 508451_._6_._peg_._2088 and 508451_._6_._peg_._2090

30. cytochrome oxidase bo3 (ubiquinol-8: 2.5 protons)
   0.5 O2 [cytosol] + 2.5 H+ [cytosol] + Ubiquinol-8 [cytosol] -> H2O [cytosol] + 2.5 H+ [extracellular] + Ubiquinone-8 [cytosol]
   Genes: 508451_._6_._peg_._1817 and 508451_._6_._peg_._1818

31. zinc transport via ABC system, EC 3.A.1.15.-, 7.2.2.s
   H2O [cytosol] + ATP [cytosol] + Zn2+ [extracellular] -> ADP [cytosol] + Phosphate [cytosol] + Zn2+ [cytosol] + H+ [cytosol]
   Genes: 508451_._6_._peg_._572

32. oligopeptide-transporting ATPase, EC 3.6.3.23, 3.A.1.5.-
   H2O [cytosol] + ATP [cytosol] + ala-L-asp-L [extracellular] -> ADP [cytosol] + Phosphate [cytosol] + H+ [cytosol] + ala-L-asp-L [cytosol]
   Genes: (508451_._6_._peg_._1633 or 508451_._6_._peg_._992) or (508451_._6_._peg_._1631 or 508451_._6_._peg_._990) or (508451_._6_._peg_._1634 or 508451_._6_._peg_._991) or (508451_._6_._peg_._1066 or 508451_._6_._peg_._1264 or 508451_._6_._peg_._1627 or 508451_._6_._peg_._1628 or 508451_._6_._peg_._1630 or 508451_._6_._peg_._1680 or 508451_._6_._peg_._988)

33. Gly-Phe ABC transporters, EC 3.A.1.5.-
   H2O [cytosol] + ATP [cytosol] + Gly-Phe [extracellular] -> ADP [cytosol] + Phosphate [cytosol] + H+ [cytosol] + Gly-Phe [cytosol]
   Genes: (508451_._6_._peg_._1633 or 508451_._6_._peg_._992) or (508451_._6_._peg_._1631 or 508451_._6_._peg_._990) or (508451_._6_._peg_._1634 or 508451_._6_._peg_._991) or (508451_._6_._peg_._1066 or 508451_._6_._peg_._1264 or 508451_._6_._peg_._1627 or 508451_._6_._peg_._1628 or 508451_._6_._peg_._1630 or 508451_._6_._peg_._1680 or 508451_._6_._peg_._988)

34. D-serine transport via proton symport, EC 2.A.3.1.-
   H+ [extracellular] + D-Serine [extracellular] <-> H+ [cytosol] + D-Serine [cytosol]
   Genes: 508451_._6_._peg_._145 or 508451_._6_._peg_._699

35. SERt2, EC 2.A.42.-.-
   L-Serine [extracellular] + H+ [extracellular] <-> L-Serine [cytosol] + H+ [cytosol]
   Genes: 508451_._6_._peg_._145 or 508451_._6_._peg_._699

36. D-methionine transport via ABC system, EC 7.4.2.j
   H2O [cytosol] + ATP [cytosol] + D-Methionine [extracellular] -> ADP [cytosol] + Phosphate [cytosol] + H+ [cytosol] + D-Methionine [cytosol]
   Genes: 508451_._6_._peg_._2088 and 508451_._6_._peg_._2090

37. Butyro-betaine ABC transport
   H2O [cytosol] + ATP [cytosol] + Butyro-betaine [extracellular] -> ADP [cytosol] + Phosphate [cytosol] + H+ [cytosol] + Butyro-betaine [cytosol]
   Genes: 508451_._6_._peg_._1697 and 508451_._6_._peg_._1697 and 508451_._6_._peg_._1698

38. Gly-Cys ABC transporters, EC 3.A.1.5.-
   H2O [cytosol] + ATP [cytosol] + Gly-Cys [extracellular] -> ADP [cytosol] + Phosphate [cytosol] + H+ [cytosol] + Gly-Cys [cytosol]
   Genes: (508451_._6_._peg_._1633 or 508451_._6_._peg_._992) or (508451_._6_._peg_._1631 or 508451_._6_._peg_._990) or (508451_._6_._peg_._1634 or 508451_._6_._peg_._991) or (508451_._6_._peg_._1066 or 508451_._6_._peg_._1264 or 508451_._6_._peg_._1627 or 508451_._6_._peg_._1628 or 508451_._6_._peg_._1630 or 508451_._6_._peg_._1680 or 508451_._6_._peg_._988)

39. Xanthine ion-coupled transport, EC 2.A.40.-.-
   H+ [extracellular] + XAN [extracellular] <-> H+ [cytosol] + XAN [cytosol]
   Genes: 508451_._6_._peg_._1050

40. NADH dehydrogenase (ubiquinone-8 & 3.5 protons), EC 1.6.5.3
   NADH [cytosol] + 4.5 H+ [cytosol] + Ubiquinone-8 [cytosol] <-> NAD [cytosol] + 3.5 H+ [extracellular] + Ubiquinol-8 [cytosol]
   Genes: 508451_._6_._peg_._1770 or 508451_._6_._peg_._2105 or 508451_._6_._peg_._2246 or 508451_._6_._peg_._98 or 508451_._6_._peg_._99

41. oligopeptide-transporting ATPase, EC 3.6.3.23, 3.A.1.5.-
   H2O [cytosol] + ATP [cytosol] + Gly-Gln [extracellular] -> ADP [cytosol] + Phosphate [cytosol] + H+ [cytosol] + Gly-Gln [cytosol]
   Genes: (508451_._6_._peg_._1633 or 508451_._6_._peg_._992) or (508451_._6_._peg_._1631 or 508451_._6_._peg_._990) or (508451_._6_._peg_._1634 or 508451_._6_._peg_._991) or (508451_._6_._peg_._1066 or 508451_._6_._peg_._1264 or 508451_._6_._peg_._1627 or 508451_._6_._peg_._1628 or 508451_._6_._peg_._1630 or 508451_._6_._peg_._1680 or 508451_._6_._peg_._988)

42. riboflavin transport in via proton symport
   H+ [extracellular] + Riboflavin [extracellular] <-> H+ [cytosol] + Riboflavin [cytosol]
   Genes: 508451_._6_._peg_._817

43. D-alanine transport via proton symport, EC 2.A.3.1.-
   H+ [extracellular] + D-Alanine [extracellular] <-> H+ [cytosol] + D-Alanine [cytosol]
   Genes: (508451_._6_._peg_._145 or 508451_._6_._peg_._699) or (508451_._6_._peg_._145 or 508451_._6_._peg_._699)

44. Glycine betaine transport via ABC system, EC 3.A.1.12.-
   H2O [cytosol] + ATP [cytosol] + BET [extracellular] -> ADP [cytosol] + Phosphate [cytosol] + H+ [cytosol] + BET [cytosol]
   Genes: (508451_._6_._peg_._1697 and 508451_._6_._peg_._1697 and 508451_._6_._peg_._1698) or 508451_._6_._peg_._1698

45. Gly-Try ABC transporters, EC 3.A.1.5.-
   H2O [cytosol] + ATP [cytosol] + Gly-Tyr [extracellular] -> ADP [cytosol] + Phosphate [cytosol] + H+ [cytosol] + Gly-Tyr [cytosol]
   Genes: (508451_._6_._peg_._1633 or 508451_._6_._peg_._992) or (508451_._6_._peg_._1631 or 508451_._6_._peg_._990) or (508451_._6_._peg_._1634 or 508451_._6_._peg_._991) or (508451_._6_._peg_._1066 or 508451_._6_._peg_._1264 or 508451_._6_._peg_._1627 or 508451_._6_._peg_._1628 or 508451_._6_._peg_._1630 or 508451_._6_._peg_._1680 or 508451_._6_._peg_._988)

46. ATP phosphohydrolase (ferric-ion-transporting), EC 3.6.3.30, 7.2.2.e
   H2O [cytosol] + ATP [cytosol] + fe3 [extracellular] -> ADP [cytosol] + Phosphate [cytosol] + H+ [cytosol] + fe3 [cytosol]

47. Proton sodium antiport
   H+ [cytosol] + Na+ [extracellular] <-> H+ [extracellular] + Na+ [cytosol]
   Genes: 508451_._6_._peg_._1795 or 508451_._6_._peg_._1795

48. cobalt transport in/out via permease (no H+)
   Co2+ [cytosol] <-> Co2+ [extracellular]
   Genes: 508451_._6_._peg_._1882

49. arsenobetaine transport in via ABC system
   H2O [cytosol] + ATP [cytosol] + ARSENOBETAINE [extracellular] -> ADP [cytosol] + Phosphate [cytosol] + H+ [cytosol] + ARSENOBETAINE [cytosol]
   Genes: 508451_._6_._peg_._1697 and 508451_._6_._peg_._1697 and 508451_._6_._peg_._1698

50. L-methionine S-oxide transport via ABC system
   H2O [cytosol] + ATP [cytosol] + L-Methionine S-oxide [extracellular] -> ADP [cytosol] + Phosphate [cytosol] + H+ [cytosol] + L-Methionine S-oxide [cytosol]
   Genes: 508451_._6_._peg_._2088 and 508451_._6_._peg_._2090

51. chlorideion transport out via diffusion
   Cl- [cytosol] <-> Cl- [extracellular]
   Genes: 508451_._6_._peg_._20

52. Mercury (Hg+2) ABC transporter
   H2O [cytosol] + ATP [cytosol] + Hg2+ [cytosol] -> ADP [cytosol] + Phosphate [cytosol] + H+ [cytosol] + Hg2+ [extracellular]
   Genes: 508451_._6_._peg_._1846

53. oligopeptide-transporting ATPase, EC 3.6.3.23, 3.A.1.5.-
   H2O [cytosol] + ATP [cytosol] + Ala-Leu [extracellular] -> ADP [cytosol] + Phosphate [cytosol] + H+ [cytosol] + Ala-Leu [cytosol]
   Genes: (508451_._6_._peg_._1633 or 508451_._6_._peg_._992) or (508451_._6_._peg_._1631 or 508451_._6_._peg_._990) or (508451_._6_._peg_._1634 or 508451_._6_._peg_._991) or (508451_._6_._peg_._1066 or 508451_._6_._peg_._1264 or 508451_._6_._peg_._1627 or 508451_._6_._peg_._1628 or 508451_._6_._peg_._1630 or 508451_._6_._peg_._1680 or 508451_._6_._peg_._988)

54. oligopeptide-transporting ATPase, EC 3.6.3.23
   H2O [cytosol] + ATP [cytosol] + gly-asp-L [extracellular] -> ADP [cytosol] + Phosphate [cytosol] + H+ [cytosol] + gly-asp-L [cytosol]
   Genes: (508451_._6_._peg_._1633 or 508451_._6_._peg_._992) or (508451_._6_._peg_._1631 or 508451_._6_._peg_._990) or (508451_._6_._peg_._1634 or 508451_._6_._peg_._991) or (508451_._6_._peg_._1066 or 508451_._6_._peg_._1264 or 508451_._6_._peg_._1627 or 508451_._6_._peg_._1628 or 508451_._6_._peg_._1630 or 508451_._6_._peg_._1680 or 508451_._6_._peg_._988)

55. cytochrome oxidase bd (menaquinol-8: 2 protons)
   0.5 O2 [cytosol] + 2 H+ [cytosol] + Menaquinol 8 [cytosol] -> H2O [cytosol] + 2 H+ [extracellular] + Menaquinone 8 [cytosol]
   Genes: 508451_._6_._peg_._1817 or 508451_._6_._peg_._1818

56. Hypoxanthine ion-coupled transport
   H+ [extracellular] + HYXN [extracellular] <-> H+ [cytosol] + HYXN [cytosol]
   Genes: 508451_._6_._peg_._1830 or 508451_._6_._peg_._1832 or 508451_._6_._peg_._1833

57. Crotono-betaine ABC transport
   H2O [cytosol] + ATP [cytosol] + crotonobetaine [extracellular] -> ADP [cytosol] + Phosphate [cytosol] + H+ [cytosol] + crotonobetaine [cytosol]
   Genes: 508451_._6_._peg_._1697 and 508451_._6_._peg_._1697 and 508451_._6_._peg_._1698

58. Dipeptide transport via ABC system (gly-pro-L), EC 3.A.1.5.-
   H2O [cytosol] + ATP [cytosol] + gly-pro-L [extracellular] -> ADP [cytosol] + Phosphate [cytosol] + H+ [cytosol] + gly-pro-L [cytosol]
   Genes: (508451_._6_._peg_._1633 or 508451_._6_._peg_._992) or (508451_._6_._peg_._1631 or 508451_._6_._peg_._990) or (508451_._6_._peg_._1634 or 508451_._6_._peg_._991) or (508451_._6_._peg_._1066 or 508451_._6_._peg_._1264 or 508451_._6_._peg_._1627 or 508451_._6_._peg_._1628 or 508451_._6_._peg_._1630 or 508451_._6_._peg_._1680 or 508451_._6_._peg_._988)

59. Gly-Leu ABC transporters, EC 3.A.1.5.-
   H2O [cytosol] + ATP [cytosol] + Gly-Leu [extracellular] -> ADP [cytosol] + Phosphate [cytosol] + H+ [cytosol] + Gly-Leu [cytosol]
   Genes: (508451_._6_._peg_._1633 or 508451_._6_._peg_._992) or (508451_._6_._peg_._1631 or 508451_._6_._peg_._990) or (508451_._6_._peg_._1634 or 508451_._6_._peg_._991) or (508451_._6_._peg_._1066 or 508451_._6_._peg_._1264 or 508451_._6_._peg_._1627 or 508451_._6_._peg_._1628 or 508451_._6_._peg_._1630 or 508451_._6_._peg_._1680 or 508451_._6_._peg_._988)

60. O2 transport via diffusion
   O2 [extracellular] <-> O2 [cytosol]

61. Dipeptide transport via ABC system (gly-glu)
   H2O [cytosol] + ATP [cytosol] + gly-glu-L [extracellular] -> ADP [cytosol] + Phosphate [cytosol] + H+ [cytosol] + gly-glu-L [cytosol]
   Genes: (508451_._6_._peg_._1633 or 508451_._6_._peg_._992) or (508451_._6_._peg_._1631 or 508451_._6_._peg_._990) or (508451_._6_._peg_._1634 or 508451_._6_._peg_._991) or (508451_._6_._peg_._1066 or 508451_._6_._peg_._1264 or 508451_._6_._peg_._1627 or 508451_._6_._peg_._1628 or 508451_._6_._peg_._1630 or 508451_._6_._peg_._1680 or 508451_._6_._peg_._988)

62. oligopeptide-transporting ATPase, EC 3.6.3.23, 3.A.1.5.-
   H2O [cytosol] + ATP [cytosol] + Ala-Gln [extracellular] -> ADP [cytosol] + Phosphate [cytosol] + H+ [cytosol] + Ala-Gln [cytosol]
   Genes: (508451_._6_._peg_._1633 or 508451_._6_._peg_._992) or (508451_._6_._peg_._1631 or 508451_._6_._peg_._990) or (508451_._6_._peg_._1634 or 508451_._6_._peg_._991) or (508451_._6_._peg_._1066 or 508451_._6_._peg_._1264 or 508451_._6_._peg_._1627 or 508451_._6_._peg_._1628 or 508451_._6_._peg_._1630 or 508451_._6_._peg_._1680 or 508451_._6_._peg_._988)

63. Uracil permease, EC 2.A.40.-.-
   H+ [extracellular] + Uracil [extracellular] <-> H+ [cytosol] + Uracil [cytosol]
   Genes: 508451_._6_._peg_._38

64. Dipeptide transport via ABC system (met-ala), EC 3.A.1.5.-
   H2O [cytosol] + ATP [cytosol] + met-L-ala-L [extracellular] -> ADP [cytosol] + Phosphate [cytosol] + H+ [cytosol] + met-L-ala-L [cytosol]
   Genes: (508451_._6_._peg_._1633 or 508451_._6_._peg_._992) or (508451_._6_._peg_._1631 or 508451_._6_._peg_._990) or (508451_._6_._peg_._1634 or 508451_._6_._peg_._991) or (508451_._6_._peg_._1066 or 508451_._6_._peg_._1264 or 508451_._6_._peg_._1627 or 508451_._6_._peg_._1628 or 508451_._6_._peg_._1630 or 508451_._6_._peg_._1680 or 508451_._6_._peg_._988)

65. Dipeptide transport via ABC system (gly-asn), EC 3.A.1.5.-
   H2O [cytosol] + ATP [cytosol] + gly-asn-L [extracellular] -> ADP [cytosol] + Phosphate [cytosol] + H+ [cytosol] + gly-asn-L [cytosol]
   Genes: (508451_._6_._peg_._1633 or 508451_._6_._peg_._992) or (508451_._6_._peg_._1631 or 508451_._6_._peg_._990) or (508451_._6_._peg_._1634 or 508451_._6_._peg_._991) or (508451_._6_._peg_._1066 or 508451_._6_._peg_._1264 or 508451_._6_._peg_._1627 or 508451_._6_._peg_._1628 or 508451_._6_._peg_._1630 or 508451_._6_._peg_._1680 or 508451_._6_._peg_._988)

66. Potassium uptake, EC 1.A.1.-.-
   K+ [extracellular] <-> K+ [cytosol]
   Genes: 508451_._6_._peg_._2268

67. oligopeptide-transporting ATPase, EC 3.6.3.23, 3.A.1.5.-
   H2O [cytosol] + ATP [cytosol] + Ala-His [extracellular] -> ADP [cytosol] + Phosphate [cytosol] + H+ [cytosol] + Ala-His [cytosol]
   Genes: (508451_._6_._peg_._1633 or 508451_._6_._peg_._992) or (508451_._6_._peg_._1631 or 508451_._6_._peg_._990) or (508451_._6_._peg_._1634 or 508451_._6_._peg_._991) or (508451_._6_._peg_._1066 or 508451_._6_._peg_._1264 or 508451_._6_._peg_._1627 or 508451_._6_._peg_._1628 or 508451_._6_._peg_._1630 or 508451_._6_._peg_._1680 or 508451_._6_._peg_._988)

68. thiamine transport via ABC system, EC 7.6.2.p
   H2O [cytosol] + ATP [cytosol] + Thiamin [extracellular] -> ADP [cytosol] + Phosphate [cytosol] + H+ [cytosol] + Thiamin [cytosol]
   Genes: 508451_._6_._peg_._180 and 508451_._6_._peg_._181

69. CO2 transporter via diffusion
   CO2 [extracellular] <-> CO2 [cytosol]

70. Guanosine ion-coupled transport
   H+ [extracellular] + Guanosine [extracellular] -> H+ [cytosol] + Guanosine [cytosol]

71. Heme transport via ABC system
   H2O [cytosol] + ATP [cytosol] + Heme [extracellular] -> ADP [cytosol] + Phosphate [cytosol] + Heme [cytosol] + H+ [cytosol]

72. CoA transporter
   CoA [extracellular] -> CoA [cytosol]

73. NADH dehydrogenase (demethylmenaquinone-8 & 2.8 protons), EC 1.6.5.3
   NAD [cytosol] + 2.8 H+ [extracellular] + 2-Demethylmenaquinol 8 [cytosol] -> NADH [cytosol] + 3.8 H+ [cytosol] + 2-Demethylmenaquinone 8 [cytosol]

74. Dephospho-CoA transporter
   2 H+ [extracellular] + Dephospho-CoA [extracellular] -> 2 H+ [cytosol] + Dephospho-CoA [cytosol]

75. sulfate transport in via proton symport, EC 2.A.53.-.-
   Sulfate [extracellular] + H+ [extracellular] -> Sulfate [cytosol] + H+ [cytosol]

76. folate transport via proton simport
   H+ [extracellular] + Folate [extracellular] -> H+ [cytosol] + Folate [cytosol]

77. ARGt2
   L-Arginine [extracellular] + H+ [extracellular] -> L-Arginine [cytosol] + H+ [cytosol]

78. manganese transport in via proton symport, EC 2.A.55.-.-
   Mn2+ [extracellular] + H+ [extracellular] -> Mn2+ [cytosol] + H+ [cytosol]

79. L-tryptophan transport in via proton symport, EC 2.A.3.1.-
   L-Tryptophan [extracellular] + H+ [extracellular] -> L-Tryptophan [cytosol] + H+ [cytosol]

80. NADP transporter
   NADP [extracellular] -> NADP [cytosol]

81. M-diaminopimelic acid ABC transport, EC 7.4.2.-
   H2O [cytosol] + ATP [cytosol] + meso-2,6-Diaminopimelate [extracellular] -> ADP [cytosol] + Phosphate [cytosol] + H+ [cytosol] + meso-2,6-Diaminopimelate [cytosol]

82. calcium transport in/out via proton antiporter, EC 2.A.19.-.-
   Ca2+ [extracellular] + H+ [cytosol] -> Ca2+ [cytosol] + H+ [extracellular]

83. Transport of putrescine, extracellular
   H+ [extracellular] + Putrescine [extracellular] -> H+ [cytosol] + Putrescine [cytosol]

84. Octadecanoate transport via proton symport
   H+ [extracellular] + ocdca [extracellular] -> H+ [cytosol] + ocdca [cytosol]

85. Branched chain amino acid:H+ symporter (Isoleucine)
   H+ [extracellular] + L-Isoleucine [extracellular] -> H+ [cytosol] + L-Isoleucine [cytosol]

86. spermidine transport via ABC system, EC 3.6.3.31
   H2O [cytosol] + ATP [cytosol] + Spermidine [extracellular] -> ADP [cytosol] + Phosphate [cytosol] + H+ [cytosol] + Spermidine [cytosol]

87. Menaquinone transport
   Menaquinone 7 [extracellular] -> Menaquinone 7 [cytosol]

88. L-valine transport in via proton symport
   H+ [extracellular] + L-Valine [extracellular] -> H+ [cytosol] + L-Valine [cytosol]

89. L-lysine reversible transport via proton symport
   L-Lysine [extracellular] + H+ [extracellular] -> L-Lysine [cytosol] + H+ [cytosol]

90. ADNt2r
   H+ [extracellular] + Adenosine [extracellular] -> H+ [cytosol] + Adenosine [cytosol]

91. Copper transport via ABC system
   H2O [cytosol] + ATP [cytosol] + Cu2+ [extracellular] -> ADP [cytosol] + Phosphate [cytosol] + Cu2+ [cytosol] + H+ [cytosol]
   Genes: 508451_._6_._peg_._1846

92. Copper-transporting ATPase, EC 3.6.3.-, 3.6.3.4, 3.A.3.-.-
   H2O [cytosol] + ATP [cytosol] + Cu2+ [cytosol] -> ADP [cytosol] + Phosphate [cytosol] + Cu2+ [extracellular] + H+ [cytosol]
   Genes: 508451_._6_._peg_._1846

93. Mg2+-importing ATPase, EC 3.6.3.2, 7.2.2.m
   H2O [cytosol] + ATP [cytosol] + Mg [extracellular] -> ADP [cytosol] + Phosphate [cytosol] + H+ [cytosol] + Mg [cytosol]

94. magnesium transport in/out via permease (no H+), EC 1.A.35.-.-
   Mg [cytosol] <-> Mg [extracellular]
   Genes: 508451_._6_._peg_._1882

Genes: 508451_._6_._peg_._1817, 508451_._6_._peg_._2088, 508451_._6_._peg_._2090, 508451_._6_._peg_._1846, 508451_._6_._peg_._145, 508451_._6_._peg_._699, 508451_._6_._peg_._1633, 508451_._6_._peg_._992, 508451_._6_._peg_._1631, 508451_._6_._peg_._990, 508451_._6_._peg_._1634, 508451_._6_._peg_._991, 508451_._6_._peg_._1066, 508451_._6_._peg_._1264, 508451_._6_._peg_._1627, 508451_._6_._peg_._1628, 508451_._6_._peg_._1630, 508451_._6_._peg_._1680, 508451_._6_._peg_._988, 508451_._6_._peg_._1428, 508451_._6_._peg_._576, 508451_._6_._peg_._885, 508451_._6_._peg_._1134, 508451_._6_._peg_._72, 508451_._6_._peg_._1136, 508451_._6_._peg_._1137, 508451_._6_._peg_._1138, 508451_._6_._peg_._1139, 508451_._6_._peg_._1140, 508451_._6_._peg_._1818, 508451_._6_._peg_._572, 508451_._6_._peg_._624, 508451_._6_._peg_._1697, 508451_._6_._peg_._1698, 508451_._6_._peg_._1050, 508451_._6_._peg_._1770, 508451_._6_._peg_._2105, 508451_._6_._peg_._2246, 508451_._6_._peg_._98, 508451_._6_._peg_._99, 508451_._6_._peg_._817, 508451_._6_._peg_._1283, 508451_._6_._peg_._1281, 508451_._6_._peg_._1282, 508451_._6_._peg_._1795, 508451_._6_._peg_._1882, 508451_._6_._peg_._20, 508451_._6_._peg_._93, 508451_._6_._peg_._1830, 508451_._6_._peg_._1832, 508451_._6_._peg_._1833, 508451_._6_._peg_._38, 508451_._6_._peg_._2268, 508451_._6_._peg_._180, 508451_._6_._peg_._181, 508451_._6_._peg_._1001, 508451_._6_._peg_._1009, 508451_._6_._peg_._1243, 508451_._6_._peg_._858, 508451_._6_._peg_._1006, 508451_._6_._peg_._1008, 508451_._6_._peg_._860

Subsystem: Transport